A KEGG organism pathway
Organism: Hyphomicrobium denitrificans ATCC 51888 (Prokaryotes > Bacteria > Alphaproteobacteria > Hyphomicrobium) (part 3 of 7)
The steps and any description are KEGG's general ones. This genome's genes are matched to them by orthology.

Reaction sequence 34
3. D-Glucose 1-phosphate <=> UDP-glucose. UTP + D-Glucose 1-phosphate <=> Diphosphate + UDP-glucose (R00289, EC 2.7.7.9). Catalysed by UTP--glucose-1-phosphate uridylyltransferase: Hden_2657.

Reaction sequence 35
1. Nitrate <=> Nitrite. Reaction R00798 (Hden_0926, Hden_0927, Hden_2953, Hden_0929), as in step 1 of reaction sequence 23.
2. Nitrite <=> Ammonia. Ammonia + 3 NAD+ + 2 H2O <=> Nitrite + 3 NADH + 3 H+ (R00787, EC 1.7.1.4). Catalysed by nitrite reductase [NAD(P)H] small subunit: Hden_2952; nitrite reductase [NAD(P)H] large subunit: Hden_2951. Alternatively: Ammonia + 3 NADP+ + 2 H2O <=> Nitrite + 3 NADPH + 3 H+ (R00789, EC 1.7.1.4). Catalysed by nitrite reductase [NAD(P)H] small subunit: Hden_2952; nitrite reductase [NAD(P)H] large subunit: Hden_2951.

Reaction sequence 36
1. Phosphatidylethanolamine <=> Phosphatidyl-N-methylethanolamine. S-Adenosyl-L-methionine + Phosphatidylethanolamine <=> S-Adenosyl-L-homocysteine + Phosphatidyl-N-methylethanolamine (R02056, EC 2.1.1.17). Catalysed by phosphatidylethanolamine/phosphatidyl-N-methylethanolamine N-methyltransferase: Hden_2491.
2. Phosphatidyl-N-methylethanolamine <=> Phosphatidyl-N-dimethylethanolamine. S-Adenosyl-L-methionine + Phosphatidyl-N-methylethanolamine <=> S-Adenosyl-L-homocysteine + Phosphatidyl-N-dimethylethanolamine (R03424, EC 2.1.1.71). Catalysed by phosphatidylethanolamine/phosphatidyl-N-methylethanolamine N-methyltransferase: Hden_2491.
3. Phosphatidyl-N-dimethylethanolamine <=> Phosphatidylcholine. S-Adenosyl-L-methionine + Phosphatidyl-N-dimethylethanolamine <=> S-Adenosyl-L-homocysteine + Phosphatidylcholine (R01320, EC 2.1.1.71). Catalysed by phosphatidylethanolamine/phosphatidyl-N-methylethanolamine N-methyltransferase: Hden_2491.

Reaction sequence 37
1. Phosphatidate <=> CDP-diacylglycerol. CTP + Phosphatidate <=> Diphosphate + CDP-diacylglycerol (R01799, EC 2.7.7.41). Catalysed by phosphatidate cytidylyltransferase: Hden_1913.
2. CDP-diacylglycerol <=> Phosphatidylserine. CDP-diacylglycerol + L-Serine <=> CMP + Phosphatidylserine (R01800, EC 2.7.8.8). Catalysed by CDP-diacylglycerol---serine O-phosphatidyltransferase: Hden_0276.
3. Phosphatidylserine <=> Phosphatidylethanolamine. Phosphatidylserine <=> Phosphatidylethanolamine + CO2 (R02055, EC 4.1.1.65). Catalysed by phosphatidylserine decarboxylase: Hden_0275.

Reaction sequence 38
1. Carbamoyl phosphate + L-Ornithine <=> L-Citrulline. Carbamoyl phosphate + L-Ornithine <=> Orthophosphate + L-Citrulline (R01398, EC 2.1.3.3). Catalysed by ornithine carbamoyltransferase: Hden_0020.
2. L-Citrulline + L-Aspartate <=> N-(L-Arginino)succinate. ATP + L-Citrulline + L-Aspartate <=> AMP + Diphosphate + N-(L-Arginino)succinate (R01954, EC 6.3.4.5). Catalysed by argininosuccinate synthase: Hden_3340.
3. N-(L-Arginino)succinate <=> L-Arginine + Fumarate. N-(L-Arginino)succinate <=> Fumarate + L-Arginine (R01086, EC 4.3.2.1). Catalysed by argininosuccinate lyase: Hden_0035.

Reaction sequence 39
1. D-Fructose 6-phosphate <=> D-Mannose 6-phosphate. D-Mannose 6-phosphate <=> D-Fructose 6-phosphate (R00772, EC 5.3.1.8). Catalysed by mannose-1-phosphate guanylyltransferase / mannose-6-phosphate isomerase: Hden_0277.
2. D-Mannose 6-phosphate <=> D-Mannose 1-phosphate (R01818, EC 5.4.2.8). Catalysed by phosphomannomutase / phosphoglucomutase: Hden_1865.
3. D-Mannose 1-phosphate <=> GDP-mannose. GTP + D-Mannose 1-phosphate <=> Diphosphate + GDP-mannose (R00885, EC 2.7.7.13). Catalysed by mannose-1-phosphate guanylyltransferase / mannose-6-phosphate isomerase: Hden_0277.

Reaction sequence 40
1. L-Serine <=> O-Acetyl-L-serine. L-Serine + Acetyl-CoA <=> O-Acetyl-L-serine + CoA (R00586, EC 2.3.1.30). Catalysed by serine O-acetyltransferase: Hden_0757, Hden_1796.
2. O-Acetyl-L-serine + Hydrogen sulfide <=> L-Cysteine. O-Acetyl-L-serine + Hydrogen sulfide <=> L-Cysteine + Acetate (R00897, EC 2.5.1.47). Catalysed by cysteine synthase: Hden_3429, Hden_3512.

Reaction sequence 41 (genes listed for only part of it)
1. Dimethylallyl diphosphate + Isopentenyl diphosphate <=> Geranyl diphosphate. Dimethylallyl diphosphate + Isopentenyl diphosphate <=> Diphosphate + Geranyl diphosphate (R01658, EC 2.5.1.1). Catalysed by farnesyl diphosphate synthase: Hden_2777.
2. Geranyl diphosphate + Isopentenyl diphosphate <=> trans,trans-Farnesyl diphosphate. Geranyl diphosphate + Isopentenyl diphosphate <=> Diphosphate + trans,trans-Farnesyl diphosphate (R02003, EC 2.5.1.10). Catalysed by farnesyl diphosphate synthase: Hden_2777.
3. trans,trans-Farnesyl diphosphate + Isopentenyl diphosphate <=> Geranylgeranyl diphosphate. Reaction R02061. No gene is listed for this step.

Reaction sequence 42
1. L-Glutamate <=> gamma-L-Glutamyl-L-cysteine. ATP + L-Glutamate + L-Cysteine <=> ADP + Orthophosphate + gamma-L-Glutamyl-L-cysteine (R00894, EC 6.3.2.2). Catalysed by glutamate---cysteine ligase: Hden_2582.
2. gamma-L-Glutamyl-L-cysteine <=> Glutathione. ATP + gamma-L-Glutamyl-L-cysteine + Glycine <=> ADP + Orthophosphate + Glutathione (R00497, EC 6.3.2.3). Catalysed by glutathione synthase: Hden_3219.

Reaction sequence 43
1. Acetyl-CoA <=> Acetyl phosphate. Acetyl-CoA + Orthophosphate <=> CoA + Acetyl phosphate (R00230, EC 2.3.1.8). Catalysed by phosphate acetyltransferase: Hden_2028, Hden_2053.
2. Acetyl phosphate <=> Acetate. ATP + Acetate <=> ADP + Acetyl phosphate (R00315, EC 2.7.2.1). Catalysed by acetate kinase: Hden_2029, Hden_2052.

Reaction sequence 44
1. L-Proline <=> (S)-1-Pyrroline-5-carboxylate. L-Proline + Quinone <=> (S)-1-Pyrroline-5-carboxylate + Hydroquinone (R01253, EC 1.5.5.2). Catalysed by RHH-type transcriptional regulator, proline utilization regulon repressor / proline dehydrogenase / delta 1-pyrroline-5-carboxylate dehydrogenase: Hden_2345.
2. (S)-1-Pyrroline-5-carboxylate <=> L-Glutamate 5-semialdehyde. L-Glutamate 5-semialdehyde <=> (S)-1-Pyrroline-5-carboxylate + H2O (R03314). Non-enzymatic.
3. L-Glutamate 5-semialdehyde <=> L-Glutamate. L-Glutamate 5-semialdehyde + NADP+ + H2O <=> L-Glutamate + NADPH + H+ (R13148, EC 1.2.1.88). Catalysed by RHH-type transcriptional regulator, proline utilization regulon repressor / proline dehydrogenase / delta 1-pyrroline-5-carboxylate dehydrogenase: Hden_2345.

Reaction sequence 45
1. GDP-mannose <=> GDP-4-dehydro-6-deoxy-D-mannose. GDP-mannose <=> GDP-4-dehydro-6-deoxy-D-mannose + H2O (R00888, EC 4.2.1.47). Catalysed by GDPmannose 4,6-dehydratase: Hden_0101.
2. GDP-4-dehydro-6-deoxy-D-mannose <=> GDP-L-fucose. GDP-L-fucose + NADP+ <=> GDP-4-dehydro-6-deoxy-D-mannose + NADPH + H+ (R05692, EC 1.1.1.271). Catalysed by GDP-L-fucose synthase: Hden_0100.

Reaction sequence 46
1. UDP-glucose <=> UDP-glucuronate. UDP-glucose + H2O + 2 NAD+ <=> UDP-glucuronate + 2 NADH + 2 H+ (R00286, EC 1.1.1.22). Catalysed by UDPglucose 6-dehydrogenase: Hden_3055.
2. UDP-glucuronate <=> UDP-D-galacturonate (R01385, EC 5.1.3.6). Catalysed by UDP-glucuronate 4-epimerase: Hden_3127.

Reaction sequence 47 (genes listed for only part of it)
1. Palmitoyl-CoA <=> trans-Hexadec-2-enoyl-CoA. Palmitoyl-CoA + FAD <=> trans-Hexadec-2-enoyl-CoA + FADH2 (R01279, EC 1.3.99.-). Catalysed by acyl-CoA dehydrogenase: Hden_1402.
2. trans-Hexadec-2-enoyl-CoA <=> (S)-3-Hydroxyhexadecanoyl-CoA. (S)-3-Hydroxyhexadecanoyl-CoA <=> trans-Hexadec-2-enoyl-CoA + H2O (R04738, EC 4.2.1.17). Catalysed by 3-hydroxyacyl-CoA dehydrogenase / enoyl-CoA hydratase / 3-hydroxybutyryl-CoA epimerase: Hden_1403.
3. (S)-3-Hydroxyhexadecanoyl-CoA <=> 3-Oxopalmitoyl-CoA. (S)-3-Hydroxyhexadecanoyl-CoA + NAD+ <=> 3-Oxopalmitoyl-CoA + NADH + H+ (R04737, EC 1.1.1.35). Catalysed by 3-hydroxyacyl-CoA dehydrogenase / enoyl-CoA hydratase / 3-hydroxybutyryl-CoA epimerase: Hden_1403.
4. 3-Oxopalmitoyl-CoA <=> Tetradecanoyl-CoA + Acetyl-CoA. Reaction R03991. No gene is listed for this step.
5. Tetradecanoyl-CoA <=> trans-Tetradec-2-enoyl-CoA. Tetradecanoyl-CoA + FAD <=> trans-Tetradec-2-enoyl-CoA + FADH2 (R03990, EC 1.3.99.-). Catalysed by acyl-CoA dehydrogenase: Hden_1402.
6. trans-Tetradec-2-enoyl-CoA <=> (S)-3-Hydroxytetradecanoyl-CoA. (S)-3-Hydroxytetradecanoyl-CoA <=> trans-Tetradec-2-enoyl-CoA + H2O (R04740, EC 4.2.1.17). Catalysed by 3-hydroxyacyl-CoA dehydrogenase / enoyl-CoA hydratase / 3-hydroxybutyryl-CoA epimerase: Hden_1403.
7. (S)-3-Hydroxytetradecanoyl-CoA <=> 3-Oxotetradecanoyl-CoA. (S)-3-Hydroxytetradecanoyl-CoA + NAD+ <=> 3-Oxotetradecanoyl-CoA + NADH (R04739, EC 1.1.1.35). Catalysed by 3-hydroxyacyl-CoA dehydrogenase / enoyl-CoA hydratase / 3-hydroxybutyryl-CoA epimerase: Hden_1403.
8. 3-Oxotetradecanoyl-CoA <=> Lauroyl-CoA + Acetyl-CoA. Reaction R03858. No gene is listed for this step.
9. Lauroyl-CoA <=> 2-trans-Dodecenoyl-CoA. Lauroyl-CoA + FAD <=> 2-trans-Dodecenoyl-CoA + FADH2 (R03857, EC 1.3.99.-). Catalysed by acyl-CoA dehydrogenase: Hden_1402.
10. 2-trans-Dodecenoyl-CoA <=> (S)-3-Hydroxydodecanoyl-CoA. (S)-3-Hydroxydodecanoyl-CoA <=> 2-trans-Dodecenoyl-CoA + H2O (R04170, EC 4.2.1.17). Catalysed by 3-hydroxyacyl-CoA dehydrogenase / enoyl-CoA hydratase / 3-hydroxybutyryl-CoA epimerase: Hden_1403.
11. (S)-3-Hydroxydodecanoyl-CoA <=> 3-Oxododecanoyl-CoA. (S)-3-Hydroxydodecanoyl-CoA + NAD+ <=> 3-Oxododecanoyl-CoA + NADH + H+ (R04741, EC 1.1.1.35). Catalysed by 3-hydroxyacyl-CoA dehydrogenase / enoyl-CoA hydratase / 3-hydroxybutyryl-CoA epimerase: Hden_1403.
12. 3-Oxododecanoyl-CoA <=> Decanoyl-CoA + Acetyl-CoA. Reaction R04742. No gene is listed for this step.
13. Decanoyl-CoA <=> trans-Dec-2-enoyl-CoA. Decanoyl-CoA + FAD <=> trans-Dec-2-enoyl-CoA + FADH2 (R04754, EC 1.3.99.-). Catalysed by acyl-CoA dehydrogenase: Hden_1402.
14. trans-Dec-2-enoyl-CoA <=> (S)-Hydroxydecanoyl-CoA. (S)-Hydroxydecanoyl-CoA <=> trans-Dec-2-enoyl-CoA + H2O (R04744, EC 4.2.1.17). Catalysed by 3-hydroxyacyl-CoA dehydrogenase / enoyl-CoA hydratase / 3-hydroxybutyryl-CoA epimerase: Hden_1403.
15. (S)-Hydroxydecanoyl-CoA <=> 3-Oxodecanoyl-CoA. Reaction R04743. No gene is listed for this step.
16. 3-Oxodecanoyl-CoA <=> Octanoyl-CoA + Acetyl-CoA. Reaction R03778. No gene is listed for this step.
17. Octanoyl-CoA <=> trans-Oct-2-enoyl-CoA. Octanoyl-CoA + FAD <=> trans-Oct-2-enoyl-CoA + FADH2 (R03777, EC 1.3.99.-). Catalysed by acyl-CoA dehydrogenase: Hden_1402.
18. trans-Oct-2-enoyl-CoA <=> (S)-3-Hydroxyoctanoyl-CoA. (S)-3-Hydroxyoctanoyl-CoA <=> trans-Oct-2-enoyl-CoA + H2O (R04746, EC 4.2.1.17). Catalysed by 3-hydroxyacyl-CoA dehydrogenase / enoyl-CoA hydratase / 3-hydroxybutyryl-CoA epimerase: Hden_1403.
19. (S)-3-Hydroxyoctanoyl-CoA <=> 3-Oxooctanoyl-CoA. (S)-3-Hydroxyoctanoyl-CoA + NAD+ <=> 3-Oxooctanoyl-CoA + NADH + H+ (R04745, EC 1.1.1.35). Catalysed by 3-hydroxyacyl-CoA dehydrogenase / enoyl-CoA hydratase / 3-hydroxybutyryl-CoA epimerase: Hden_1403.
20. 3-Oxooctanoyl-CoA <=> Hexanoyl-CoA + Acetyl-CoA. Reaction R04747. No gene is listed for this step.
21. Hexanoyl-CoA <=> trans-Hex-2-enoyl-CoA. Hexanoyl-CoA + FAD <=> trans-Hex-2-enoyl-CoA + FADH2 (R04751, EC 1.3.99.-). Catalysed by acyl-CoA dehydrogenase: Hden_1402.
22. trans-Hex-2-enoyl-CoA <=> (S)-Hydroxyhexanoyl-CoA. (S)-Hydroxyhexanoyl-CoA <=> trans-Hex-2-enoyl-CoA + H2O (R04749, EC 4.2.1.17). Catalysed by 3-hydroxyacyl-CoA dehydrogenase / enoyl-CoA hydratase / 3-hydroxybutyryl-CoA epimerase: Hden_1403.
23. (S)-Hydroxyhexanoyl-CoA <=> 3-Oxohexanoyl-CoA. (S)-Hydroxyhexanoyl-CoA + NAD+ <=> 3-Oxohexanoyl-CoA + NADH + H+ (R04748, EC 1.1.1.35). Catalysed by 3-hydroxyacyl-CoA dehydrogenase / enoyl-CoA hydratase / 3-hydroxybutyryl-CoA epimerase: Hden_1403.
24. 3-Oxohexanoyl-CoA <=> Butanoyl-CoA + Acetyl-CoA. Acetyl-CoA + Butanoyl-CoA <=> CoA + 3-Oxohexanoyl-CoA (R01177, EC 2.3.1.9). Catalysed by acetyl-CoA C-acetyltransferase: Hden_1404, Hden_2771.
25. Butanoyl-CoA <=> Crotonoyl-CoA. Butanoyl-CoA + FAD <=> FADH2 + Crotonoyl-CoA (R01175, EC 1.3.99.-). Catalysed by acyl-CoA dehydrogenase: Hden_1402.
26. Crotonoyl-CoA <=> (S)-3-Hydroxybutanoyl-CoA. (S)-3-Hydroxybutanoyl-CoA <=> Crotonoyl-CoA + H2O (R03026, EC 4.2.1.17). Catalysed by 3-hydroxyacyl-CoA dehydrogenase / enoyl-CoA hydratase / 3-hydroxybutyryl-CoA epimerase: Hden_1403.
27. (S)-3-Hydroxybutanoyl-CoA <=> Acetoacetyl-CoA. (S)-3-Hydroxybutanoyl-CoA + NAD+ <=> Acetoacetyl-CoA + NADH + H+ (R01975, EC 1.1.1.35). Catalysed by 3-hydroxyacyl-CoA dehydrogenase / enoyl-CoA hydratase / 3-hydroxybutyryl-CoA epimerase: Hden_1403.
28. Acetoacetyl-CoA <=> Acetyl-CoA. 2 Acetyl-CoA <=> CoA + Acetoacetyl-CoA (R00238, EC 2.3.1.9). Catalysed by acetyl-CoA C-acetyltransferase: Hden_1404, Hden_2771.

Reaction sequence 48 (genes listed for only part of it)
1. Acetyl-CoA <=> Acetoacetyl-CoA. Reaction R00238 (Hden_1404, Hden_2771), as in step 28 of reaction sequence 47.
2. Acetoacetyl-CoA <=> (R)-3-Hydroxybutanoyl-CoA. (R)-3-Hydroxybutanoyl-CoA + NADP+ <=> Acetoacetyl-CoA + NADPH + H+ (R01977, EC 1.1.1.36). Catalysed by acetoacetyl-CoA reductase: Hden_2770.
3. (R)-3-Hydroxybutanoyl-CoA <=> Crotonoyl-CoA. (R)-3-Hydroxybutanoyl-CoA <=> Crotonoyl-CoA + H2O (R03027, EC 4.2.1.55). Catalysed by 3-hydroxybutyryl-CoA dehydratase: Hden_2610.
4. Crotonoyl-CoA <=> (2S)-Ethylmalonyl-CoA. (2S)-Ethylmalonyl-CoA + NADP+ <=> Crotonoyl-CoA + CO2 + NADPH + H+ (R09291, EC 1.3.1.85). Catalysed by crotonyl-CoA carboxylase/reductase: Hden_0216.
5. (2S)-Ethylmalonyl-CoA <=> (2R)-Ethylmalonyl-CoA (R09979, EC 5.1.99.1). Catalysed by methylmalonyl-CoA/ethylmalonyl-CoA epimerase: Hden_1926.
6. (2R)-Ethylmalonyl-CoA <=> (2S)-Methylsuccinyl-CoA (R09292, EC 5.4.99.63). Catalysed by ethylmalonyl-CoA mutase: Hden_0218.
7. (2S)-Methylsuccinyl-CoA <=> 2-Methylfumaryl-CoA. (2S)-Methylsuccinyl-CoA + Electron-transferring flavoprotein <=> 2-Methylfumaryl-CoA + Reduced electron-transferring flavoprotein (R09293, EC 1.3.8.12). Catalysed by (2S)-methylsuccinyl-CoA dehydrogenase: Hden_0214.
8. 2-Methylfumaryl-CoA <=> L-erythro-3-Methylmalyl-CoA. L-erythro-3-Methylmalyl-CoA <=> 2-Methylfumaryl-CoA + H2O (R05076, EC 4.2.1.148). Catalysed by 2-methylfumaryl-CoA hydratase: Hden_3241.
9. L-erythro-3-Methylmalyl-CoA <=> Propanoyl-CoA + Glyoxylate. Propanoyl-CoA + Glyoxylate <=> L-erythro-3-Methylmalyl-CoA (R00934, EC 4.1.3.24). Catalysed by malyl-CoA/(S)-citramalyl-CoA lyase: Hden_1659, Hden_3153.
10. Glyoxylate <=> L-Malyl-CoA. L-Malyl-CoA <=> Acetyl-CoA + Glyoxylate (R00473, EC 4.1.3.24). Catalysed by malyl-CoA/(S)-citramalyl-CoA lyase: Hden_1659, Hden_3153.
11. L-Malyl-CoA <=> (S)-Malate. Reaction R10612. No gene is listed for this step.
12. From the product of step 9: Propanoyl-CoA <=> (S)-Methylmalonyl-CoA. Reaction R01859 (Hden_2237, Hden_1501), as in step 1 of reaction sequence 33.
13. (S)-Methylmalonyl-CoA <=> (R)-Methylmalonyl-CoA. Reaction R02765 (Hden_1926), as in step 2 of reaction sequence 33.
14. (R)-Methylmalonyl-CoA <=> Succinyl-CoA. Reaction R00833 (Hden_2554, Hden_2560), as in step 3 of reaction sequence 33.

Reaction sequence 49 (genes listed for only part of it)
1. CO2 + D-Ribulose 1,5-bisphosphate <=> 3-Phospho-D-glycerate. Reaction R00024. No gene is listed for this step.
2. 3-Phospho-D-glycerate <=> 3-Phospho-D-glyceroyl phosphate. Reaction R01512 (Hden_1623), as in step 4 of reaction sequence 9.
3. 3-Phospho-D-glyceroyl phosphate <=> D-Glyceraldehyde 3-phosphate. Reaction R01061 (Hden_2446), as in step 5 of reaction sequence 9.
4. D-Glyceraldehyde 3-phosphate <=> Glycerone phosphate. Reaction R01015 (Hden_1448), as in step 6 of reaction sequence 9.
5. D-Glyceraldehyde 3-phosphate + Glycerone phosphate <=> D-Fructose 1,6-bisphosphate. Reaction R01068 (Hden_2447), as in step 7 of reaction sequence 9.
6. D-Fructose 1,6-bisphosphate <=> D-Fructose 6-phosphate. Reaction R00762 (Hden_3131, Hden_1524), as in step 8 of reaction sequence 9.
7. D-Fructose 6-phosphate + D-Glyceraldehyde 3-phosphate <=> D-Erythrose 4-phosphate + D-Xylulose 5-phosphate. Reaction R01067 (Hden_1622), as in step 1 of reaction sequence 20.
8. D-Erythrose 4-phosphate + Glycerone phosphate <=> Sedoheptulose 1,7-bisphosphate. Sedoheptulose 1,7-bisphosphate <=> Glycerone phosphate + D-Erythrose 4-phosphate (R01829, EC 4.1.2.13). Catalysed by fructose-bisphosphate aldolase, class I: Hden_2447.
9. From the product of step 7: D-Erythrose 4-phosphate + D-Fructose 6-phosphate <=> Sedoheptulose 7-phosphate + D-Glyceraldehyde 3-phosphate. Reaction R08575 (Hden_3221), as in step 2 of reaction sequence 20.
10. From the product of step 8: Sedoheptulose 1,7-bisphosphate <=> Sedoheptulose 7-phosphate. Sedoheptulose 1,7-bisphosphate + H2O <=> Sedoheptulose 7-phosphate + Orthophosphate (R01845, EC 3.1.3.11, 3.1.3.37). Catalysed by fructose-1,6-bisphosphatase II / sedoheptulose-1,7-bisphosphatase: Hden_1524.
11. Sedoheptulose 7-phosphate + D-Glyceraldehyde 3-phosphate <=> D-Ribose 5-phosphate + D-Xylulose 5-phosphate. Reaction R01641 (Hden_1622), as in step 3 of reaction sequence 20.
12. D-Ribose 5-phosphate <=> D-Ribulose 5-phosphate. Reaction R01056 (Hden_1847), as in step 5 of reaction sequence 20.
13. From the product of step 11: D-Xylulose 5-phosphate <=> D-Ribulose 5-phosphate. Reaction R01529 (Hden_3129), as in step 4 of reaction sequence 20.
14. D-Ribulose 5-phosphate <=> D-Ribulose 1,5-bisphosphate. ATP + D-Ribulose 5-phosphate <=> ADP + D-Ribulose 1,5-bisphosphate (R01523, EC 2.7.1.19). Catalysed by phosphoribulokinase: Hden_3130.

Reaction sequence 50 (genes listed for only part of it)
1. Acetyl-CoA <=> Malonyl-CoA. Reaction R00742 (Hden_0837, Hden_3176, Hden_2317, Hden_0838), as in step 1 of reaction sequence 29.
2. Malonyl-CoA <=> 3-Oxopropanoate. Reaction R00740. No gene is listed for this step.
3. 3-Oxopropanoate <=> 3-Hydroxypropanoate. 3-Hydroxypropanoate + NADP+ <=> 3-Oxopropanoate + NADPH + H+ (R09289, EC 1.1.1.-). Catalysed by 3-hydroxypropanoate dehydrogenase: Hden_3480.
4. 3-Hydroxypropanoate <=> 3-Hydroxypropionyl-CoA. Reaction R09286. No gene is listed for this step.
5. 3-Hydroxypropionyl-CoA <=> Propenoyl-CoA. 3-Hydroxypropionyl-CoA <=> Propenoyl-CoA + H2O (R03045, EC 4.2.1.17). Catalysed by 3-hydroxyacyl-CoA dehydrogenase / enoyl-CoA hydratase / 3-hydroxybutyryl-CoA epimerase: Hden_1403.
6. Propenoyl-CoA <=> Propanoyl-CoA. Reaction R00919. No gene is listed for this step.
7. Propanoyl-CoA <=> (S)-Methylmalonyl-CoA. Reaction R01859 (Hden_2237, Hden_1501), as in step 1 of reaction sequence 33.
8. (S)-Methylmalonyl-CoA <=> (R)-Methylmalonyl-CoA. Reaction R02765 (Hden_1926), as in step 2 of reaction sequence 33.
9. (R)-Methylmalonyl-CoA <=> Succinyl-CoA. Reaction R00833 (Hden_2554, Hden_2560), as in step 3 of reaction sequence 33.
10. Succinyl-CoA <=> Succinate. Reaction R00406. No gene is listed for this step.
11. Succinate <=> Fumarate. Reaction R02164 (Hden_3238, Hden_3236, Hden_3240, Hden_3239), as in step 8 of reaction sequence 2.
12. Fumarate <=> (S)-Malate. Reaction R01082 (Hden_0262), as in step 9 of reaction sequence 2.
13. (S)-Malate <=> L-Malyl-CoA. Reaction R00406. No gene is listed for this step.
14. L-Malyl-CoA <=> Acetyl-CoA + Glyoxylate. Reaction R00473 (Hden_1659, Hden_3153), as in step 10 of reaction sequence 48.
15. From the product of step 6: Propanoyl-CoA <=> L-erythro-3-Methylmalyl-CoA. Reaction R00934 (Hden_1659, Hden_3153), as in step 9 of reaction sequence 48.
16. L-erythro-3-Methylmalyl-CoA <=> 2-Methylfumaryl-CoA. Reaction R05076 (Hden_3241), as in step 8 of reaction sequence 48.
17. 2-Methylfumaryl-CoA <=> 3-Methylfumaryl-CoA. Reaction R09283. No gene is listed for this step.
18. 3-Methylfumaryl-CoA <=> (3S)-Citramalyl-CoA. Reaction R09282. No gene is listed for this step.
19. (3S)-Citramalyl-CoA <=> Acetyl-CoA + Pyruvate (R00237, EC 4.1.3.25). Catalysed by malyl-CoA/(S)-citramalyl-CoA lyase: Hden_1659, Hden_3153.

Reaction sequence 51 (genes listed for only part of it)
1. GTP <=> Formamidopyrimidine nucleoside triphosphate. Reaction R00428 (Hden_1786, Hden_2720), as in step 1 of reaction sequence 10.
2. Formamidopyrimidine nucleoside triphosphate <=> 2,5-Diaminopyrimidine nucleoside triphosphate. Reaction R05046 (Hden_1786, Hden_2720), as in step 2 of reaction sequence 10.
3. 2,5-Diaminopyrimidine nucleoside triphosphate <=> 2,5-Diamino-6-(5'-triphosphoryl-3',4'-trihydroxy-2'-oxopentyl)-amino-4-oxopyrimidine. Reaction R05048 (Hden_1786, Hden_2720), as in step 3 of reaction sequence 10.
4. 2,5-Diamino-6-(5'-triphosphoryl-3',4'-trihydroxy-2'-oxopentyl)-amino-4-oxopyrimidine <=> 7,8-Dihydroneopterin 3'-triphosphate. Reaction R04639 (Hden_1786, Hden_2720), as in step 4 of reaction sequence 10.
5. 7,8-Dihydroneopterin 3'-triphosphate <=> Dihydroneopterin phosphate. Reaction R04638. No gene is listed for this step.
6. Dihydroneopterin phosphate <=> 7,8-Dihydroneopterin. Reaction R04621. No gene is listed for this step.
7. 7,8-Dihydroneopterin <=> 6-(Hydroxymethyl)-7,8-dihydropterin. 7,8-Dihydroneopterin <=> Glycolaldehyde + 6-(Hydroxymethyl)-7,8-dihydropterin (R03504, EC 4.1.2.25). Catalysed by 7,8-dihydroneopterin aldolase/epimerase/oxygenase: Hden_1467.
8. 6-(Hydroxymethyl)-7,8-dihydropterin <=> 6-Hydroxymethyl-7,8-dihydropterin diphosphate. ATP + 6-(Hydroxymethyl)-7,8-dihydropterin <=> AMP + 6-Hydroxymethyl-7,8-dihydropterin diphosphate (R03503, EC 2.7.6.3). Catalysed by 2-amino-4-hydroxy-6-hydroxymethyldihydropteridine diphosphokinase: Hden_1482.
9. From the product of step 7: 6-(Hydroxymethyl)-7,8-dihydropterin <=> Dihydropteroate. 6-(Hydroxymethyl)-7,8-dihydropterin + 4-Aminobenzoate <=> Dihydropteroate + H2O (R03066, EC 2.5.1.15). Catalysed by dihydropteroate synthase: Hden_2415.
10. From the product of step 8: 6-Hydroxymethyl-7,8-dihydropterin diphosphate <=> Dihydropteroate. 6-Hydroxymethyl-7,8-dihydropterin diphosphate + 4-Aminobenzoate <=> Diphosphate + Dihydropteroate (R03067, EC 2.5.1.15). Catalysed by dihydropteroate synthase: Hden_2415.
11. Dihydropteroate <=> Dihydrofolate. ATP + Dihydropteroate + L-Glutamate <=> ADP + Orthophosphate + Dihydrofolate (R02237, EC 6.3.2.12, 6.3.2.17). Catalysed by dihydrofolate synthase / folylpolyglutamate synthase: Hden_2316.
12. Dihydrofolate <=> Tetrahydrofolate. Tetrahydrofolate + NAD+ <=> Dihydrofolate + NADH + H+ (R00936, EC 1.5.1.3). Catalysed by dihydrofolate reductase: Hden_0270. Alternatively: Tetrahydrofolate + NADP+ <=> Dihydrofolate + NADPH + H+ (R00939, EC 1.5.1.3). Catalysed by dihydrofolate reductase: Hden_0270.

Reaction sequence 52
1. Uroporphyrinogen III <=> Precorrin 2. 2 S-Adenosyl-L-methionine + Uroporphyrinogen III <=> 2 S-Adenosyl-L-homocysteine + Precorrin 2 (R03194, EC 2.1.1.107). Catalysed by uroporphyrin-III C-methyltransferase / precorrin-2 dehydrogenase / sirohydrochlorin ferrochelatase: Hden_2258, Hden_2705.
2. Precorrin 2 <=> Precorrin 3A. S-Adenosyl-L-methionine + Precorrin 2 <=> S-Adenosyl-L-homocysteine + Precorrin 3A + H+ (R03948, EC 2.1.1.130). Catalysed by precorrin-2/cobalt-factor-2 C20-methyltransferase: Hden_2696.
3. Precorrin 3A <=> Precorrin 3B. Precorrin 3A + Oxygen + NADH + H+ <=> Precorrin 3B + NAD+ + H2O (R05217, EC 1.14.13.83). Catalysed by precorrin-3B synthase: Hden_2698.
4. Precorrin 3B <=> Precorrin 4. S-Adenosyl-L-methionine + Precorrin 3B <=> S-Adenosyl-L-homocysteine + Precorrin 4 (R05180, EC 2.1.1.131). Catalysed by precorrin-3B C17-methyltransferase / cobalt-factor III methyltransferase: Hden_2695.
5. Precorrin 4 <=> Precorrin 5. S-Adenosyl-L-methionine + Precorrin 4 <=> S-Adenosyl-L-homocysteine + Precorrin 5 (R05181, EC 2.1.1.133). Catalysed by precorrin-4/cobalt-precorrin-4 C11-methyltransferase: Hden_2691.
6. Precorrin 5 <=> Precorrin 6X. Precorrin 6X + Acetate + S-Adenosyl-L-homocysteine <=> Precorrin 5 + S-Adenosyl-L-methionine + H2O (R05219, EC 2.1.1.152). Catalysed by precorrin-6A synthase: Hden_3043.
7. Precorrin 6X <=> Precorrin 6Y. Precorrin 6Y + NADP+ <=> Precorrin 6X + NADPH + H+ (R05150, EC 1.3.1.54). Catalysed by precorrin-6A/cobalt-precorrin-6A reductase: Hden_2694.
8. Precorrin 6Y <=> Precorrin 8X. 2 S-Adenosyl-L-methionine + Precorrin 6Y <=> 2 S-Adenosyl-L-homocysteine + Precorrin 8X + CO2 (R05149, EC 2.1.1.132). Catalysed by precorrin-6B C5,15-methyltransferase / cobalt-precorrin-6B C5,C15-methyltransferase: Hden_2693.
9. Precorrin 8X <=> Hydrogenobyrinate (R05177, EC 5.4.99.61). Catalysed by precorrin-8X/cobalt-precorrin-8 methylmutase: Hden_2697.
10. Hydrogenobyrinate <=> Hydrogenobyrinate a,c diamide. Hydrogenobyrinate + 2 L-Glutamine + 2 ATP + 2 H2O <=> Hydrogenobyrinate a,c diamide + 2 Orthophosphate + 2 L-Glutamate + 2 ADP (R05224, EC 6.3.5.9). Catalysed by cobyrinic acid a,c-diamide synthase: Hden_2690.
11. Hydrogenobyrinate a,c diamide <=> Cob(II)yrinate a,c diamide. Hydrogenobyrinate a,c diamide + Cobalt ion + ATP + H2O <=> Cob(II)yrinate a,c diamide + Orthophosphate + ADP + H+ (R05227, EC 6.6.1.2). Catalysed by cobaltochelatase CobN: Hden_2699; cobaltochelatase CobS: Hden_3166; cobaltochelatase CobT: Hden_3165.

Reaction sequence 53 (genes listed for only part of it)
1. Uroporphyrinogen III <=> Precorrin 2. Reaction R03194 (Hden_2258, Hden_2705), as in step 1 of reaction sequence 52.
2. Precorrin 2 <=> Sirohydrochlorin. Precorrin 2 + NAD+ <=> Sirohydrochlorin + NADH + H+ (R03947, EC 1.3.1.76). Catalysed by uroporphyrin-III C-methyltransferase / precorrin-2 dehydrogenase / sirohydrochlorin ferrochelatase: Hden_2258, Hden_2705.
3. Sirohydrochlorin <=> Cobalt-sirohydrochlorin. Reaction R05807. No gene is listed for this step.
4. Cobalt-sirohydrochlorin <=> Cobalt-factor III. Cobalt-sirohydrochlorin + S-Adenosyl-L-methionine <=> Cobalt-factor III + S-Adenosyl-L-homocysteine (R05808, EC 2.1.1.151). Catalysed by precorrin-2/cobalt-factor-2 C20-methyltransferase: Hden_2696.
5. Cobalt-factor III <=> Cobalt-precorrin 4. S-Adenosyl-L-methionine + Cobalt-factor III + Reduced acceptor <=> S-Adenosyl-L-homocysteine + Cobalt-precorrin 4 + Acceptor (R11580, EC 2.1.1.272). Catalysed by precorrin-3B C17-methyltransferase / cobalt-factor III methyltransferase: Hden_2695.
6. Cobalt-precorrin 4 <=> Cobalt-precorrin 5A. Cobalt-precorrin 4 + S-Adenosyl-L-methionine <=> Cobalt-precorrin 5A + S-Adenosyl-L-homocysteine (R05810, EC 2.1.1.271). Catalysed by precorrin-4/cobalt-precorrin-4 C11-methyltransferase: Hden_2691.
7. Cobalt-precorrin 5A <=> Cobalt-precorrin 5B. Cobalt-precorrin 5A + H2O <=> Cobalt-precorrin 5B + Acetaldehyde (R07772, EC 3.7.1.12). Catalysed by cobalt-precorrin 5A hydrolase: Hden_2692.
8. Cobalt-precorrin 5B <=> Cobalt-precorrin 6. Reaction R07773. No gene is listed for this step.
9. Cobalt-precorrin 6 <=> Cobalt-dihydro-precorrin 6. Cobalt-precorrin 6 + NADH + H+ <=> Cobalt-dihydro-precorrin 6 + NAD+ (R05812, EC 1.3.1.106). Catalysed by precorrin-6A/cobalt-precorrin-6A reductase: Hden_2694.
10. Cobalt-dihydro-precorrin 6 <=> Cobalt-precorrin 7. Cobalt-dihydro-precorrin 6 + S-Adenosyl-L-methionine <=> Cobalt-precorrin 7 + S-Adenosyl-L-homocysteine + CO2 (R07774, EC 2.1.1.196). Catalysed by precorrin-6B C5,15-methyltransferase / cobalt-precorrin-6B C5,C15-methyltransferase: Hden_2693.
11. Cobalt-precorrin 7 <=> Cobalt-precorrin 8. Cobalt-precorrin 7 + S-Adenosyl-L-methionine <=> Cobalt-precorrin 8 + S-Adenosyl-L-homocysteine (R07775, EC 2.1.1.289). Catalysed by precorrin-6B C5,15-methyltransferase / cobalt-precorrin-6B C5,C15-methyltransferase: Hden_2693.
12. Cobalt-precorrin 8 <=> Cobyrinate (R05814, EC 5.4.99.60). Catalysed by precorrin-8X/cobalt-precorrin-8 methylmutase: Hden_2697.
13. Cobyrinate <=> Cob(II)yrinate a,c diamide. Cobyrinate + 2 L-Glutamine + 2 ATP + 2 H2O <=> Cob(II)yrinate a,c diamide + 2 L-Glutamate + 2 ADP + 2 Orthophosphate (R05815, EC 6.3.5.11). Catalysed by cobyrinic acid a,c-diamide synthase: Hden_2690.

Reaction sequence 54
1. Glycine <=> L-Serine. Reaction R00945 (Hden_0960), as in step 1 of reaction sequence 26.
2. L-Serine <=> Hydroxypyruvate. L-Serine + Glyoxylate <=> Hydroxypyruvate + Glycine (R00588, EC 2.6.1.45). Catalysed by alanine-glyoxylate transaminase / serine-glyoxylate transaminase / serine-pyruvate transaminase: Hden_0290, Hden_3154.
3. Hydroxypyruvate <=> D-Glycerate. D-Glycerate + NAD+ <=> Hydroxypyruvate + NADH + H+ (R01388, EC 1.1.1.26). Catalysed by glyoxylate reductase: Hden_3510.
4. D-Glycerate <=> 2-Phospho-D-glycerate. D-Glycerate + ATP <=> 2-Phospho-D-glycerate + ADP (R08572, EC 2.7.1.165). Catalysed by glycerate 2-kinase: Hden_2642.
5. 2-Phospho-D-glycerate <=> Phosphoenolpyruvate. Reaction R00658 (Hden_1768), as in step 2 of reaction sequence 9.
6. Phosphoenolpyruvate <=> Oxaloacetate. Orthophosphate + Oxaloacetate <=> H2O + Phosphoenolpyruvate + CO2 (R00345, EC 4.1.1.31). Catalysed by phosphoenolpyruvate carboxylase: Hden_3150.
7. Oxaloacetate <=> (S)-Malate. Reaction R00342 (Hden_3231), as in step 10 of reaction sequence 2.
8. (S)-Malate <=> L-Malyl-CoA. ATP + (S)-Malate + CoA <=> ADP + Orthophosphate + L-Malyl-CoA (R01256, EC 6.2.1.9). Catalysed by malate-CoA ligase subunit alpha: Hden_3151; malate-CoA ligase subunit beta: Hden_3152.
9. L-Malyl-CoA <=> Glyoxylate. Reaction R00473 (Hden_1659, Hden_3153), as in step 10 of reaction sequence 48.
10. Glyoxylate <=> Glycine. Reaction R00588 (Hden_0290, Hden_3154), as in step 2 of reaction sequence 54.

Reaction sequence 55
1. UDP-N-acetyl-alpha-D-glucosamine <=> UDP-3-O-(3-hydroxytetradecanoyl)-N-acetylglucosamine. (3R)-3-Hydroxytetradecanoyl-[acyl-carrier protein] + UDP-N-acetyl-alpha-D-glucosamine <=> Acyl-carrier protein + UDP-3-O-(3-hydroxytetradecanoyl)-N-acetylglucosamine (R04567, EC 2.3.1.129). Catalysed by UDP-N-acetylglucosamine acyltransferase: Hden_1907.

Name of this pathway: Metabolic pathways - Hyphomicrobium denitrificans ATCC 51888
KEGG pathway hdn01100
